Ubiquinone and other terpenoid-quinone biosynthesis in Lacticaseibacillus casei
Subsystem of Lactobacillus casei strain 844_LCAS (Tjmoutinho/Lactobacillus), a genome-scale metabolic model of Lacticaseibacillus casei. It holds 9 reactions and 7 genes.
The model file names no subsystems; reactions are grouped by the subsystem or pathway that their identifiers have in BiGG, VMH, KEGG or MetaCyc, so a group may be only a fragment of its pathway.

1. L-Tyrosine:2-oxoglutarate aminotransferase (rxn00527_c), EC 2.6.1.1, 2.6.1.5, 2.6.1.57
   2-Oxoglutarate + L-Tyrosine <-> L-Glutamate + p-hydroxyphenylpyruvate  (cytosol)
   Genes: 1582__SBML_DOTSBML_DOT__peg.1403 or (1582__SBML_DOTSBML_DOT__peg.1522 or 1582__SBML_DOTSBML_DOT__peg.691) or (1582__SBML_DOTSBML_DOT__peg.1349 or 1582__SBML_DOTSBML_DOT__peg.2672)

2. O-Succinylbenzoate:CoA ligase (AMP-forming) (rxn02831_c), EC 6.2.1.26
   ATP + CoA + Succinylbenzoate -> PPi + AMP + H+ + Succinylbenzoyl-CoA  (cytosol)
   Genes: 1582__SBML_DOTSBML_DOT__peg.1719

3. 4-(2-carboxyphenyl)-4-oxobutanoyl-CoA dehydratase (cyclizing) (rxn05024_c), EC 4.1.3.36
   H+ + Succinylbenzoyl-CoA -> H2O + 1,4-Dihydroxy-2-naphthoyl-CoA  (cytosol)
   Genes: 1582__SBML_DOTSBML_DOT__peg.1720

4. rxn03397_c, EC 2.1.1.201
   S-Adenosyl-L-methionine + 2-Octaprenyl-6-methoxy-1,4-benzoquinone -> S-Adenosyl-homocysteine + H+ + 2-Octaprenyl-3-methyl-6-methoxy-1,4-benzoquinone  (cytosol)

5. 2-Octaprenyl-3-methyl-6-methoxy-1,4-benzoquinone ,NADPH2:oxygen oxidoreductase (rxn04139_c), EC 1.14.13.-
   NADPH + O2 + H+ + 2-Octaprenyl-3-methyl-6-methoxy-1,4-benzoquinone -> H2O + NADP + 2-Octaprenyl-3-methyl-5-hydroxy-6-methoxy-1,4-benzoquinone  (cytosol)

6. 3-demethylubiquinone-9 3-o-methyltransferase (rxn11946_c), EC 2.1.1.64
   S-Adenosyl-L-methionine + 2-Octaprenyl-3-methyl-5-hydroxy-6-methoxy-1,4-benzoquinone -> S-Adenosyl-homocysteine + H+ + Ubiquinone-8  (cytosol)

7. all-trans-octaprenyl-diphosphate:4-hydroxybenzoate 3-octaprenyltransferase (rxn03893_c), EC 2.5.1.-, 2.5.1.39
   4-Hydroxybenzoate + Farnesylfarnesylgeraniol -> PPi + H+ + 3-Octaprenyl-4-hydroxybenzoate  (cytosol)

8. 3-octaprenyl-4-hydroxybenzoate carboxy-lyase (rxn03393_c), EC 4.1.1.-
   H+ + 3-Octaprenyl-4-hydroxybenzoate -> CO2 + 2-Octaprenylphenol  (cytosol)

9. S-adenosyl-L-methionine:3-(all-trans-octaprenyl)benzene-1,2-diol 2-O-methyltransferase (rxn03395_c), EC 2.1.1.222
   S-Adenosyl-L-methionine + 2-Octaprenyl-6-hydroxyphenol -> S-Adenosyl-homocysteine + H+ + 2-Octaprenyl-6-methoxyphenol  (cytosol)